Streptomycin biosynthesis in Limosilactobacillus vaginalis
Subsystem of Limosilactobacillus_vaginalis_MAG_02__testmultiplegenomes.RAST.fbamodel (TheMEMOLab/SalmonMicrobialGenomeAtlas_SMGA), a genome-scale metabolic model of Limosilactobacillus vaginalis. It holds 4 reactions and 3 genes.
The model file names no subsystems; reactions are grouped by the subsystem or pathway that their identifiers have in BiGG, VMH, KEGG or MetaCyc, so a group may be only a fragment of its pathway.

1. dTTP:alpha-D-glucose-1-phosphate thymidylyltransferase, EC 2.7.7.24
   Glucose-1-phosphate + TTP → PPi + dTDPglucose  (cytosol_0)
   Genes: Limosilactobacillus_vaginalis_MAG_02__testmultiplegenomes.RAST.CDS.379

2. dTDPglucose 4,6-hydro-lyase, EC 4.2.1.46
   dTDPglucose → H2O + dTDP-4-oxo-6-deoxy-D-glucose  (cytosol_0)
   Genes: Limosilactobacillus_vaginalis_MAG_02__testmultiplegenomes.RAST.CDS.377

3. dTDP-4-dehydro-6-deoxy-D-glucose 3,5-epimerase, EC 5.1.3.13
   dTDP-4-oxo-6-deoxy-D-glucose ⇌ dTDP-4-oxo-L-rhamnose  (cytosol_0)
   Genes: Limosilactobacillus_vaginalis_MAG_02__testmultiplegenomes.RAST.CDS.378

4. dTDP-6-deoxy-L-mannose:NADP+ 4-oxidoreductase, EC 1.1.1.133
   dTDP-4-oxo-L-rhamnose + H+ + NADPH → NADP + dTDP-rhamnose  (cytosol_0)
   Genes: unknown gene